A KEGG organism pathway
Organism: Methanosarcina mazei Tuc01 (Prokaryotes > Archaea > Methanobacteriota > Methanosarcina)
Projected from a reference pathway through KEGG orthologs, so not all of it need apply to this organism.
Only part of this genome's gene assignments is listed here.

## Reactions
* beta-Alanine <=> 3-Oxopropanoate. beta-Alanine + 2-Oxoglutarate <=> 3-Oxopropanoate + L-Glutamate (R00908, EC 2.6.1.19). Catalysed by 4-aminobutyrate aminotransferase: MmTuc01_0054.
* beta-Alanine => D-4'-Phosphopantothenate. ATP + (R)-4-Phosphopantoate + beta-Alanine <=> AMP + Diphosphate + D-4'-Phosphopantothenate (R09379, EC 6.3.2.36). Catalysed by 4-phosphopantoate---beta-alanine ligase: MmTuc01_2337.
* L-Aspartate => beta-Alanine. L-Aspartate <=> beta-Alanine + CO2 (R00489, EC 4.1.1.11). Catalysed by tyrosine decarboxylase / aspartate 1-decarboxylase: MmTuc01_1364.

This pathway is beta-Alanine metabolism - Methanosarcina mazei Tuc01.
KEGG pathway mmaz00410
Class: Metabolism > Metabolism of other amino acids
